blankName (saracardoso/Metabolic_Models): Biopterin metabolism
Organism: Homo sapiens
27 reactions and 12 genes.

1. MAR04160, EC 3.5.4.16
   GTP + H2O -> 6-[(1S,2R)-1,2-dihydroxy-3-triphosphooxypropyl]-7,8-dihydropterin + formate + H+  (cytosol)
   Genes: GCH1
   Evidence: PMID 10727395

2. MAR04163, EC 4.2.3.12
   6-[(1S,2R)-1,2-dihydroxy-3-triphosphooxypropyl]-7,8-dihydropterin -> 6-pyruvoyltetrahydropterin + triphosphate  (cytosol)
   Genes: PTS
   Evidence: PMID 7493990

3. MAR04165, EC 1.1.1.153
   6-pyruvoyltetrahydropterin + 2 H+ + 2 NADPH <-> 2 NADP+ + tetrahydrobiopterin  (cytosol)
   Genes: SPR

4. L-Tryptophan, Tetrahydrobiopterin:Oxygen Oxidoreductase (5-Hydroxylating) (MAR02119), EC 1.14.16.4
   O2 + tetrahydrobiopterin + tryptophan -> 5-hydroxy-L-tryptophan + dihydrobiopterin + H2O  (cytosol)
   Genes: TPH1 or TPH2

5. MAR04523, EC 1.5.1.34
   dihydrobiopterin + H+ + NADPH -> NADP+ + tetrahydrobiopterin  (cytosol)
   Genes: QDPR
   Evidence: PMID 7317032 Closed in the default model.

6. MAR08740
   5-methyl-THF + dihydrobiopterin -> 5,10-methylene-THF + H+ + tetrahydrobiopterin  (cytosol)

7. MAR04166, EC 1.1.1.153, 1.1.1.220
   6-pyruvoyltetrahydropterin + H+ + NADPH -> 6-lactoyl-5,6,7,8-tetrahydropterin + NADP+  (cytosol)
   Genes: SPR
   Evidence: PMID 1883349, 2511841 Closed in the default model.

8. MAR04167, EC 1.1.1.153
   6-lactoyl-5,6,7,8-tetrahydropterin + H+ + NADPH -> NADP+ + tetrahydrobiopterin  (cytosol)
   Genes: SPR
   Evidence: PMID 1883349 Closed in the default model.

9. MAR04816, EC 3.1.3.1
   6-[(1S,2R)-1,2-dihydroxy-3-triphosphooxypropyl]-7,8-dihydropterin + 3 H2O -> dihydroneopterin + 2 H+ + 3 Pi  (cytosol)
   Genes: ALPL or ALPP or ALPG or ALPI
   Evidence: PMID 1730777 Closed in the default model.

10. MAR04833, EC 3.5.4.16
   2,5-diaminopyrimidine nucleoside triphosphate + formate + H+ -> formamidopyrimidine nucleoside triphosphate + H2O  (cytosol)
   Genes: GCH1
   Evidence: PMID 10727395 Closed in the default model.

11. MAR04162, EC 3.5.4.16
   GTP + H2O -> 6-[(1S,2R)-1,2-dihydroxy-3-triphosphooxypropyl]-7,8-dihydropterin + formate + H+  (nucleus)
   Genes: GCH1
   Evidence: PMID 10727395

12. MAR08738, EC 4.2.3.12
   6-[(1S,2R)-1,2-dihydroxy-3-triphosphooxypropyl]-7,8-dihydropterin -> 6-pyruvoyltetrahydropterin + triphosphate  (nucleus)
   Genes: PTS

13. MAR08739, EC 1.1.1.153
   6-pyruvoyltetrahydropterin + 2 H+ + 2 NADPH -> 2 NADP+ + tetrahydrobiopterin  (nucleus)
   Genes: SPR

14. MAR04834, EC 3.5.4.16
   2,5-diaminopyrimidine nucleoside triphosphate + formate + H+ -> formamidopyrimidine nucleoside triphosphate + H2O  (nucleus)
   Genes: GCH1
   Evidence: PMID 10727395 Closed in the default model.

15. MAR04169, EC 3.5.4.16
   GTP + H2O -> formamidopyrimidine nucleoside triphosphate  (cytosol)
   Genes: GCH1
   Evidence: PMID 10727395 Closed in the default model.

16. MAR04170, EC 3.5.4.16
   GTP + H2O -> formamidopyrimidine nucleoside triphosphate  (nucleus)
   Genes: GCH1
   Evidence: PMID 10727395 Closed in the default model.

17. MAR04539, EC 4.2.1.96
   4alpha-hydroxytetrahydrobiopterin -> H2O + O2-4a-cyclic-tetrahydrobiopterin  (cytosol)
   Genes: PCBD2 or PCBD1
   Evidence: PMID 10727395, 8921004, 10727395, 10727395, 10727395 Closed in the default model.

18. MAR04541, EC 4.2.1.96
   O2-4a-cyclic-tetrahydrobiopterin -> quinonoid dihydrobiopterin  (cytosol)
   Genes: PCBD2 or PCBD1 Closed in the default model.

19. MAR04543, EC 4.2.1.96
   4alpha-hydroxytetrahydrobiopterin <-> H2O + quinonoid dihydrobiopterin  (cytosol)
   Genes: PCBD2 or PCBD1
   Evidence: PMID 1988938, 1355046, 10727395

20. MAR04540, EC 4.2.1.96
   4alpha-hydroxytetrahydrobiopterin -> H2O + O2-4a-cyclic-tetrahydrobiopterin  (nucleus)
   Genes: PCBD2 or PCBD1
   Evidence: PMID 10727395, 8921004, 10727395, 10727395, 10727395 Closed in the default model.

21. MAR04542, EC 4.2.1.96
   O2-4a-cyclic-tetrahydrobiopterin -> quinonoid dihydrobiopterin  (nucleus)
   Genes: PCBD2 or PCBD1
   Evidence: PMID 8921004 Closed in the default model.

22. MAR04544, EC 4.2.1.96
   4alpha-hydroxytetrahydrobiopterin -> H2O + quinonoid dihydrobiopterin  (nucleus)
   Genes: PCBD2 or PCBD1
   Evidence: PMID 1988938, 1355046, 10727395 Closed in the default model.

23. MAR04817, EC 3.5.4.16
   2,5-diamino-6-(5-triphosphoryl-3,4-trihydroxy-2-oxopentyl)-amino-4-oxopyrimidine -> 6-[(1S,2R)-1,2-dihydroxy-3-triphosphooxypropyl]-7,8-dihydropterin + H2O  (cytosol)
   Genes: GCH1
   Evidence: PMID 10727395 Closed in the default model.

24. MAR04818, EC 3.5.4.16
   2,5-diamino-6-(5-triphosphoryl-3,4-trihydroxy-2-oxopentyl)-amino-4-oxopyrimidine -> 6-[(1S,2R)-1,2-dihydroxy-3-triphosphooxypropyl]-7,8-dihydropterin + H2O  (nucleus)
   Genes: GCH1
   Evidence: PMID 10727395 Closed in the default model.

25. MAR04835, EC 3.5.4.16
   2,5-diamino-6-(5-triphosphoryl-3,4-trihydroxy-2-oxopentyl)-amino-4-oxopyrimidine -> 2,5-diaminopyrimidine nucleoside triphosphate  (cytosol)
   Genes: GCH1
   Evidence: PMID 10727395 Closed in the default model.

26. MAR04836, EC 3.5.4.16
   2,5-diamino-6-(5-triphosphoryl-3,4-trihydroxy-2-oxopentyl)-amino-4-oxopyrimidine -> 2,5-diaminopyrimidine nucleoside triphosphate  (nucleus)
   Genes: GCH1
   Evidence: PMID 10727395 Closed in the default model.

27. MAR08538, EC 4.2.1.96
   4alpha-hydroxytetrahydrobiopterin -> dihydrobiopterin + H2O  (cytosol)
   Genes: PCBD2 or PCBD1

Genes: GCH1, PTS, SPR, QDPR, PCBD2, PCBD1, ALPL, ALPP, ALPG, ALPI, TPH1, TPH2